One subsystem of pso_input (HerbertYao/algal-pcFBA), a genome-scale metabolic model of Chlamydomonas reinhardtii: 10 reactions and 11 genes.

1. UDP-L-arabinose 4-epimerase, EC 5.1.3.5
   UDP-D-xylose [cytosol] + 4.2735 enzyme_UA4E <=> UDP-L-arabinose [cytosol] + 4.2735 enzyme_UA4E_rev
   Genes: Cre09.g401022.t1.2

2. UDP-L-arabinose degradation
   H2O + UDP-L-arabinose => L-Arabinose + H+ + UDP  (cytosol)

3. ATP:L-arabinose 1-phosphotransferase, EC 2.7.1.46
   L-Arabinose [cytosol] + ATP [cytosol] + 4.2735 enzyme_AAPT => ADP [cytosol] + beta-L-Arabinose 1-phosphate [cytosol] + H+ [cytosol] + 4.2735 enzyme_AAPT_rev
   Genes: Cre03.g185300.t1.2

4. UTP:UTP-monosaccharide-1-phosphate uridylyltransferase, EC 2.7.7.37
   beta-L-Arabinose 1-phosphate [cytosol] + H+ [cytosol] + UDP [cytosol] + 4.2735 enzyme_UMPU => Phosphate [cytosol] + UDP-L-arabinose [cytosol] + 4.2735 enzyme_UMPU_rev
   Genes: Cre07.g345300.t1.1 or Cre16.g696000.t1.2 or Cre14.g621751.t1.1

5. UDP-D-galactose:NAD+ 6-oxidoreductase, EC 1.1.1.-
   H2O [cytosol] + 2 NAD+ [cytosol] + UDP-galactose [cytosol] + 4.2735 enzyme_UDPGALOR => 3 H+ [cytosol] + 2 NADH [cytosol] + UDP-D-galacturonate [cytosol] + 4.2735 enzyme_UDPGALOR_rev
   Genes: Cre14.g630400.t1.2

6. N-Acetyl-D-glucosamine 1-phosphate 1,6-phosphomutase, EC 5.4.2.3
   N-Acetyl-D-glucosamine 6-phosphate [cytosol] + 4.2735 enzyme_ACGAMPM <=> N-Acetyl-D-glucosamine 1-phosphate [cytosol] + 4.2735 enzyme_ACGAMPM_rev
   Genes: Cre08.g379700.t1.2

7. UTP:N-acetyl-alpha-D-glucosamine-1-phosphate uridylyltransferase, EC 2.7.7.23
   N-Acetyl-D-glucosamine 1-phosphate [cytosol] + H+ [cytosol] + UTP [cytosol] + 4.2735 enzyme_UDPACGLP <=> Diphosphate [cytosol] + UDP-N-acetyl-D-glucosamine [cytosol] + 4.2735 enzyme_UDPACGLP_rev
   Genes: Cre07.g345300.t1.1 or Cre16.g696000.t1.2 or Cre14.g621751.t1.1

8. D-glucosamine-6-phosphate aminohydrolase (ketol isomerizing), EC 3.5.99.6
   D-Glucosamine 6-phosphate [cytosol] + H2O [cytosol] + 4.2735 enzyme_G6PDA <=> beta-D-Fructose 6-phosphate [cytosol] + Ammonium [cytosol] + 4.2735 enzyme_G6PDA_rev
   Genes: Cre01.g034400.t1.1 or Cre08.g370650.t1.2

9. L-glutamine:D-fructose-6-phosphate isomerase (deaminating), EC 2.6.1.16
   beta-D-Fructose 6-phosphate [cytosol] + L-Glutamine [cytosol] + 4.2735 enzyme_GF6PTA => D-Glucosamine 6-phosphate [cytosol] + L-Glutamate [cytosol] + 4.2735 enzyme_GF6PTA_rev
   Genes: Cre08.g375500.t1.2

10. acetyl-CoA:D-glucosamine-6-phosphate N-acetyltransferase
   Acetyl-CoA [cytosol] + D-Glucosamine 6-phosphate [cytosol] + 4.2735 enzyme_ACGAM6PSi => N-Acetyl-D-glucosamine 6-phosphate [cytosol] + CoA [cytosol] + H+ [cytosol] + 4.2735 enzyme_ACGAM6PSi_rev
   Genes: Cre12.g560200.t1.2

Genes: Cre08.g379700.t1.2, Cre01.g034400.t1.1, Cre08.g370650.t1.2, Cre09.g401022.t1.2, Cre07.g345300.t1.1, Cre16.g696000.t1.2, Cre14.g621751.t1.1, Cre03.g185300.t1.2, Cre12.g560200.t1.2, Cre08.g375500.t1.2, Cre14.g630400.t1.2

Subsystem: Amino sugar and nucleotide sugar metabolism